One subsystem of SRR9275262.asm1 (Gibbons-Lab/2021_microbiome_course_data), a genome-scale metabolic model of an organism or community that the file does not name: 6 reactions and 6 genes.
The model file names no subsystems; reactions are grouped by the subsystem or pathway that their identifiers have in BiGG, VMH, KEGG or MetaCyc, so a group may be only a fragment of its pathway.

1. Acetyl-CoA synthase (propionate), EC 6.2.1.17
   ATP + CoA + Propionate (n-C3:0) → AMP + Propanoyl-CoA + Diphosphate  (cytosol)
   Genes: k141_26_72

2. PACPT_1
   CoA + Propionyladenylate ⇌ AMP + Propanoyl-CoA  (cytosol)
   Genes: k141_26_72

3. Propionyl-CoA carboxylase, EC 6.4.1.3
   ATP + Bicarbonate + Propanoyl-CoA → ADP + H+ + (S)-Methylmalonyl-CoA + Phosphate  (cytosol)
   Genes: k141_161_13 or k141_166_1 or k141_168_1 or (k141_168_1 and k141_6_10)

4. PPNDH2
   FAD + Propanoyl-CoA ⇌ FADH2 + Propenoyl-CoA  (cytosol)
   Genes: k141_147_31

5. APAT_1
   ATP + Propionate (n-C3:0) ⇌ Propionyladenylate + Diphosphate  (cytosol)
   Genes: k141_26_72

6. (S)-Methylmalonate semialdehyde:NAD+ oxidoreductase (CoA-propanoylating), EC 1.2.1.27
   CoA + (S)-Methylmalonate semialdehyde + NAD+ → CO2 + NADH + Propanoyl-CoA  (cytosol)
   Genes: k141_147_31

Subsystem: Propanoate metabolism